Fluorobenzoate degradation in Pseudomonas syringae pv. tomato (strain DC3000)
Subsystem of Path2Models BMID000000140383, a genome-scale metabolic model of Pseudomonas syringae pv. tomato (strain DC3000). It holds 2 reactions and 1 gene.
The model assigns no subsystems; reactions are grouped by the KEGG pathway of their KEGG reaction, so a group may be only a fragment of its pathway. Arrows are two-way because the pipeline did not curate directions.

reaction | equation | compartment | EC | gene rule | PMID
MNXR60665_i: 4-fluoromuconolactone lactonohydrolase | H2O + 4-Fluoromuconolactone <=> 2 H(+) + maleylacetate + fluoride | intracellular | 3.1.1.45 | yghX | -
MNXR60664_i: 5-fluoromuconolactone lactonohydrolase | H2O + 5-Fluoromuconolactone <=> 2 H(+) + maleylacetate + fluoride | intracellular | 3.1.1.45 | yghX | -